iGD1575 (diCenzo-GC/Tn-Core): D-Alanine metabolism
Organism: an organism or community that the file does not name
3 reactions and 4 genes.
The model file names no subsystems; reactions are grouped by the subsystem or pathway that their identifiers have in BiGG, VMH, KEGG or MetaCyc, so a group may be only a fragment of its pathway.

- L-Alanine <-> D-Alanine in the cytosol. L-Alanine racemase (EC 5.1.1.1), encoded by smc00557.
- 2-Oxoglutarate + D-Alanine <-> Pyruvate + D-Glutamate in the cytosol. D-Alanine:2-oxoglutarate aminotransferase (EC 2.6.1.21), encoded by sma0093 or smc01047.
- ATP + 2 D-Alanine -> H+ + ADP + Phosphate + Ala-Ala in the cytosol. D-AlanineD-Alanine ligase (ADP-forming) (EC 6.3.2.4), encoded by smc01871.

Genes: smc00557, sma0093, smc01047, smc01871